Aminoacyl-tRNA biosynthesis in an organism or community that the file does not name
Subsystem of RBC-GEM (akey7/blood-storage-in-silico), a genome-scale metabolic model of an organism or community that the file does not name. It holds 20 reactions and 20 genes.

reaction | equation | compartment | EC | gene rule | PMID
ALATRS: L-Alanine:tRNA(Ala) ligase (AMP-forming) | L-Alanine + ATP + tRNA(ala) → L-alanyl-tRNA(ala) + AMP + Diphosphate | cytosol | 6.1.1.7 | SYAC [AARS1] | -
ARGTRS: L-Arginine:tRNA(Arg) ligase (AMP-forming) | L-Arginine + ATP + tRNA(arg) → AMP + L-arginyl-tRNA(arg) + Diphosphate | cytosol | 6.1.1.19 | SYRC [RARS1] | -
ASNTRS: L-Asparagine:tRNA(Asn) ligase (AMP-forming) | asparagine + ATP + tRNA(asn) → AMP + L-asparaginyl-tRNA(asn) + Diphosphate | cytosol | 6.1.1.22 | SYNC [NARS1] | -
ASPTRS: L-Aspartate:tRNA(Asp) ligase (AMP-forming) | L-aspartate + ATP + tRNA(asp) → AMP + L-aspartyl-tRNA(asp) + Diphosphate | cytosol | 6.1.1.12 | SYDC [DARS1] | -
CYSTRS: L-Cysteine:tRNA(Cys) ligase (AMP-forming) | ATP + L-Cysteine + tRNA(cys) → AMP + L-cysteinyl-tRNA(cys) + Diphosphate | cytosol | 6.1.1.16 | SYCC [CARS1] | -
GLNTRS: L-Glutamine:tRNA(Gln) ligase (AMP-forming) | ATP + L-Glutamine + tRNA(gln) → AMP + L-glutaminyl-tRNA(gln) + Diphosphate | cytosol | 6.1.1.18 | SYQ [QARS1] | -
GLUTRS: L-glutamate:tRNA(Glu) ligase (AMP-forming) | ATP + L-Glutamate + tRNA(glu) → AMP + L-glutamyl-tRNA(glu) + Diphosphate | cytosol | 6.1.1.17 | SYEP [EPRS1] | -
GLYTRS: glycine:tRNA(Gly) ligase (AMP-forming) | ATP + Glycine + tRNA(gly) → AMP + glycyl-tRNA(gly) + Diphosphate | cytosol | 6.1.1.14 | GARS [GARS1] | -
HISTRS: L-Histidine:tRNA(His) ligase (AMP-forming) | ATP + histidine + tRNA(his) → AMP + L-histidyl-tRNA(his) + Diphosphate | cytosol | 6.1.1.21 | HARS1 | -
ILETRS: L-Isoleucine:tRNA(Ile) ligase (AMP-forming) | ATP + isoleucine + tRNA(ile) → AMP + L-isoleucyl-tRNA(ile) + Diphosphate | cytosol | 6.1.1.5 | SYIC [IARS1] | -
LEUTRS: L-Leucine:tRNA(Leu) ligase (AMP-forming) | ATP + leucine + tRNA(leu) → AMP + L-leucyl-tRNA(leu) + Diphosphate | cytosol | 6.1.1.4 | SYLC [LARS1] | -
LYSTRS: L-lysine:tRNALys ligase (AMP-forming) | ATP + L-lysine + tRNA(lys) → AMP + L-lysyl-tRNA(lys) + Diphosphate | cytosol | 6.1.1.6 | SYK [KARS1] | -
METTRS: L-Methionine:tRNAMet ligase (AMP-forming) | ATP + L-Methionine + tRNA(met) → AMP + L-methionyl-tRNA(met) + Diphosphate | cytosol | 6.1.1.10 | SYMC [MARS1] | -
PHETRS: L-Phenylalanine:tRNA(Ala) ligase (AMP-forming) | ATP + L-Phenylalanine + tRNA(phe) → AMP + L-phenylalanyl-tRNA(phe) + Diphosphate | cytosol | 6.1.1.20 | SYFA [FARSA] and SYFB [FARSB] | -
PROTRS: L-proline:tRNA(Pro) ligase (AMP-forming) | ATP + L-proline + tRNA(pro) → AMP + Diphosphate + L-prolyl-tRNA(pro) | cytosol | 6.1.1.15 | SYEP [EPRS1] | -
SERTRS: L-Serine:tRNA(Ser) ligase (AMP-forming) | ATP + L-serine + tRNA(ser) → AMP + Diphosphate + L-seryl-tRNA(ser) | cytosol | 6.1.1.11 | SYSC [SARS1] | -
THRTRS: L-Threonine:tRNA(Thr) ligase (AMP-forming) | ATP + L-threonine + tRNA(thr) → AMP + Diphosphate + L-threonyl-tRNA(thr) | cytosol | 6.1.1.3 | SYTC [TARS1] | -
TRPTRS: L-Tryptophan -tRNA(Trp) ligase (AMP-forming) | ATP + tRNA(trp) + tryptophan → AMP + Diphosphate + L-tryptophanyl-tRNA(trp) | cytosol | 6.1.1.2 | SYWC [WARS1] | -
TYRTRS: L-Tyrosine:tRNA(Tyr) ligase (AMP-forming) | ATP + tRNA(tyr) + L-tyrosine → AMP + Diphosphate + L-tyrosyl-tRNA(tyr) | cytosol | 6.1.1.1 | SYYC [YARS1] | -
VALTRS: L-Valine:tRNAVal ligase (AMP-forming) | ATP + tRNA(val) + valine → AMP + Diphosphate + L-valyl-tRNA(val) | cytosol | 6.1.1.9 | SYVC [VARS1] | -

Genes: SYAC, SYRC, SYNC, SYDC, SYCC, SYQ, SYEP, GARS, HARS1, SYIC, SYLC, SYK, SYMC, SYFA, SYFB, SYSC, SYTC, SYWC, SYYC, SYVC